Murein Biosynthesis in an organism or community that the file does not name
Subsystem of SB2B_base (Unsaif/metabolic_modelling_advancements), a genome-scale metabolic model of an organism or community that the file does not name. It holds 13 reactions and 9 genes.
The model file names no subsystems; reactions are grouped by the subsystem or pathway that their identifiers have in BiGG, VMH, KEGG or MetaCyc, so a group may be only a fragment of its pathway.

- N-Acetyl-D-mannosamine + H2O + Phosphoenolpyruvate → N-Acetylneuraminate + Phosphate in the cytosol. N-Acetylneuraminate pyruvate-lyase (EC 2.5.1.56), encoded by WP_086015253.1.
- H2O + Two linked disacharide pentapeptide and tripeptide murein units (uncrosslinked, middle of chain) → D-Alanine + Two linked disacharide tetrapeptide and tripeptide murein units (uncrosslinked, middle of chain) in the periplasm. Murein D,D-carboxypeptidase (murein5p3p) (periplasm) (EC 3.4.16.4), encoded by WP_011760701.1 or WP_083766408.1.
- 2 Undecaprenyl-diphospho-N-acetylmuramoyl-(N-acetylglucosamine)-L-ala-D-glu-meso-2,6-diaminopimeloyl-D-ala-D-ala [cytosol] → 2 H+ [cytosol] + 2 Undecaprenyl diphosphate [cytosol] + Two linked disacharide pentapeptide murein units (uncrosslinked, middle of chain) [periplasm]. Murein polymerizing transglycosylase, encoded by WP_011761078.1 or WP_011761481.1 or (WP_011759038.1 and WP_011761078.1) or (WP_011759038.1 and WP_011761481.1).
- Two linked disacharide pentapeptide murein units (uncrosslinked, middle of chain) → D-Alanine + Two disacharide linked murein units, pentapeptide crosslinked tetrapeptide (A2pm->D-ala) (middle of chain) in the periplasm. Murein crosslinking transpeptidase 1A:(A2pm->D-ala) (periplasm), encoded by WP_011758469.1 or WP_011760697.1 or WP_011761078.1 or WP_011761481.1.
- H2O + Two disacharide linked murein units, pentapeptide crosslinked tetrapeptide (A2pm->D-ala) (middle of chain) → D-Alanine + Two disacharide linked murein units, tetrapeptide corsslinked tetrapeptide (A2pm->D-ala) (middle of chain) in the periplasm. Murein D,D-carboxypeptidase (murein5px4p) (periplasm) (EC 3.4.16.4), encoded by WP_011760701.1 or WP_083766408.1.
- H2O + Two disacharide linked murein units, pentapeptide crosslinked tetrapeptide (A2pm->D-ala) (middle of chain) → D-Alanyl-D-alanine + Two disacharide linked murein units, tripeptide crosslinked tetrapeptide (A2pm->D-ala) (middle of chain) in the periplasm. Murein L,D-carboxypeptidase (murein5px4p) (periplasm) (EC 3.4.17.13), no gene assigned.
- Two linked disacharide pentapeptide murein units (uncrosslinked, middle of chain) → D-Alanyl-D-alanine + Two disacharide linked murein units, pentapeptide corsslinked tripeptide (A2pm->A2pm) (middle of chain) in the periplasm. Murein crosslinking transpeptidase 1B:(A2pm->A2pm) (periplasm), encoded by WP_011761078.1 or WP_011761481.1.
- H2O + Two disacharide linked murein units, pentapeptide corsslinked tripeptide (A2pm->A2pm) (middle of chain) → D-Alanyl-D-alanine + Two disacharide linked murein units, tripeptide crosslinked tripeptide (A2pm->A2pm) (middle of chain) in the periplasm. Murein L,D-carboxypeptidase (murein5px3p) (periplasm) (EC 3.4.17.13), no gene assigned.
- H2O + Two linked disacharide pentapeptide murein units (uncrosslinked, middle of chain) → D-Alanine + Two linked disacharide pentapeptide and tetrapeptide murein units (uncrosslinked, middle of chain) in the periplasm. Murein D,D-carboxypeptidase (murein5p5p) (periplasm) (EC 3.4.16.4), encoded by WP_011760701.1 or WP_083766408.1.
- H2O + Two linked disacharide pentapeptide and tetrapeptide murein units (uncrosslinked, middle of chain) → D-Alanine + Two linked disacharide tetrapeptide murein units (uncrosslinked, middle of chain) in the periplasm. Murein D,D-carboxypeptidase (murein5p4p) (periplasm) (EC 3.4.16.4), encoded by WP_011760701.1 or WP_083766408.1.
- Undecaprenyl-diphospho-N-acetylmuramoyl-(N-acetylglucosamine)-L-ala-D-glu-meso-2,6-diaminopimeloyl-D-ala-D-ala [cytosol] + Two linked disacharide pentapeptide murein units (uncrosslinked, middle of chain) [periplasm] → H+ [cytosol] + Undecaprenyl diphosphate [cytosol] + Three linked disacharide pentapeptide murein units (uncrosslinked, middle of chain) [periplasm]. Murein polymerizing transglycosylase 2 (three linked units), encoded by WP_011758858.1 or WP_011761078.1 or WP_011761481.1 or (WP_011759038.1 and WP_011761078.1) or (WP_011759038.1 and WP_011761481.1).
- Three linked disacharide pentapeptide murein units (uncrosslinked, middle of chain) → 2 D-Alanine + Three disacharide linked murein units (pentapeptide crosslinked tetrapeptide (A2pm->D-ala) tetrapeptide corsslinked tetrapeptide (A2pm->D-ala)) (middle of chain) in the periplasm. Murein crosslinking transpeptidase 1A:(A2pm->D-ala) (periplasm), encoded by WP_011758469.1 or WP_011760697.1 or WP_011761078.1 or WP_011761481.1.
- H2O + Three disacharide linked murein units (pentapeptide crosslinked tetrapeptide (A2pm->D-ala) tetrapeptide corsslinked tetrapeptide (A2pm->D-ala)) (middle of chain) → D-Alanine + Three disacharide linked murein units (tetrapeptide crosslinked tetrapeptide (A2pm->D-ala) & tetrapeptide corsslinked tetrapeptide (A2pm->D-ala)) (middle of chain) in the periplasm. Murein D,D-carboxypeptidase (murein5px4px4p) (periplasm) (EC 3.4.16.4), encoded by WP_011760701.1 or WP_083766408.1.

Genes: WP_086015253.1, WP_011758469.1, WP_011760697.1, WP_011761078.1, WP_011761481.1, WP_011760701.1, WP_083766408.1, WP_011759038.1, WP_011758858.1